1314.999 (emmamglass/PATHGENN): Glycolysis / Gluconeogenesis
Organism: Streptococcus pyogenes
27 reactions and 33 genes.
The model file names no subsystems; reactions are grouped by the subsystem or pathway that their identifiers have in BiGG, VMH, KEGG or MetaCyc, so a group may be only a fragment of its pathway.
Identifiers like myl:C3E77_01360 are KEGG genes, often of other species, which seem to stand in for this genome's matching genes.

reaction | equation | compartment | EC | gene rule | PMID
rxn38359_c: ATP:alpha-D-glucose 6-phosphotransferase | ALPHA-D-GLUCOSE + ATP <=> 6-O-phosphonato-alpha-D-glucopyranose + ADP + H+ | cytosol | 2.7.1.1, 2.7.1.2 | myl:C3E77_01360 or ljo:LJ_0195 or fmo:C4N19_01680 or pand:DRB87_05290 or spy:SPy_1529 | -
rxn38399_c: RXN-6182 | 6-O-phosphonato-alpha-D-glucopyranose <=> 6-O-phosphonato-beta-D-fructofuranose | cytosol | 5.3.1.9 | eri:EEI45_01100 or stz:SPYALAB49_000221 | -
rxn38004_c: 6-phosphofructokinase | 6-O-phosphonato-beta-D-fructofuranose + ATP <=> 1,6-di-O-phosphonato-beta-D-fructofuranose + ADP + H+ | cytosol | 2.7.1.11 | spy:SPy_1283 | -
rxn30665_c: D-fructose 1,6-diphosphatase | H2O + 1,6-di-O-phosphonato-beta-D-fructofuranose <=> Phosphate + 6-O-phosphonato-beta-D-fructofuranose | cytosol | 3.1.3.11 | sdq:SDSE167_0720 | -
rxn38097_c: 1,6-Diphosphofructose aldolase | 1,6-di-O-phosphonato-beta-D-fructofuranose <=> Glycerone-phosphate + Glyceraldehyde3-phosphate | cytosol | 4.1.2.13 | spy:SPy_1889 | -
rxn33035_c: Triosephosphate Isomerase | Glyceraldehyde3-phosphate <=> Glycerone-phosphate | cytosol | 5.3.1.1 | spy:SPy_0613 | -
rxn00779_c: D-glyceraldehyde 3-phosphate:NADP+ oxidoreductase | H2O + NADP + Glyceraldehyde3-phosphate <=> NADPH + 2 H+ + 3-Phosphoglycerate | cytosol | 1.2.1.9 | spf:SpyM50741 | -
rxn38257_c: 3-PGK | 3-Phosphoglycerate + ATP <=> 1,3-Bisphospho-D-glycerate + ADP | cytosol | 2.7.2.3 | spy:SPy_1881 or dsd:GD606_04755 | -
rxn38113_c: 3-phosphoglyceraldehyde dehydrogenase | NAD + Phosphate + Glyceraldehyde3-phosphate <=> NADH + H+ + 1,3-Bisphospho-D-glycerate | cytosol | 1.2.1.12, 1.2.1.59 | spy:SPy_0274 | -
rxn35234_c: 2-Phospho-D-glycerate 2,3-phosphomutase | 3-Phosphoglycerate <=> 2-Phospho-D-glycerate | cytosol | 5.4.2.1, 5.4.2.11, 5.4.2.12 | spy:SPy_1429 | -
rxn37953_c: 14-3-2-protein | 2-Phospho-D-glycerate <=> H2O + Phosphoenolpyruvate | cytosol | 4.2.1.11 | spy:SPy_0731 | -
rxn35242_c: ATP:pyruvate 2-O-phosphotransferase | ADP + Phosphoenolpyruvate + H+ <=> ATP + Pyruvate | cytosol | 2.7.1.40 | spy:SPy_1282 | -
rxn31361_c: pyruvate dehydrogenase E1 component alpha subunit | Pyruvate + TPP + H+ => 2-Hydroxyethyl-ThPP + CO2 | cytosol | 1.2.4.1, 2.2.1.6, 4.1.1.1 | sds:SDEG_1249 or spm:spyM18_1009 | -
rxn34254_c: 2-(alpha-Hydroxyethyl)thiamine diphosphate:lipoamide | Lipoamide + 2-Hydroxyethyl-ThPP <=> TPP + S-Acetyldihydrolipoamide | cytosol | 1.2.4.1 | sds:SDEG_1249 or spm:spyM18_1009 | -
rxn38077_c: DIHYDLIPACETRANS-RXN | Acetyl-CoA + Dihydrolipoamide <=> CoA + S-Acetyldihydrolipoamide | cytosol | 2.3.1.12 | sda:GGS_1131 | -
rxn34240_c: (S)-Lactate:NAD+ oxidoreductase | L-Lactate + NAD <=> NADH + Pyruvate + H+ | cytosol | 1.1.1.27 | spy:SPy_1151 | -
rxn38034_c: ALCOHOL-DEHYDROG-RXN | Ethanol + NAD <=> NADH + H+ + Acetaldehyde | cytosol | 1.1.1.1, 1.1.1.71 | spa:M6_Spy0088 or sph:MGAS10270_Spy0043 or cac:CA_C3375 or std:SPPN_10495 | -
rxn06860_c: Protein-N(pai)-phosphohistidine:sugar N(pai)-phosphotransferase | Ursin + Protein N-pros-phosphohistidine <=> Arbutin-6P + Protein histidine | cytosol | 2.7.1.69 | slq:M495_02255 | -
rxn03481_c: Arbutin 6-phosphate glucohydrolase | Arbutin-6P + H2O <=> Quinol + beta-D-Glucose 6-phosphate | cytosol | 3.2.1.86 | spj:MGAS2096_Spy0489 or spm:spyM18_1338 | -
rxn33404_c: Glucokinase | beta-D-Glucose + ATP <=> beta-D-Glucose 6-phosphate + ADP + H+ | cytosol | 2.7.1.1, 2.7.1.2 | myl:C3E77_01360 or ljo:LJ_0195 or fmo:C4N19_01680 or pand:DRB87_05290 or spy:SPy_1529 | -
rxn34220_c: Glucose-6-Phosphate Isomerase | D-glucose-6-phosphate <=> beta-D-Glucose 6-phosphate | cytosol | 5.1.3.15, 5.3.1.9 | eri:EEI45_01100 or stz:SPYALAB49_000221 | -
rxn33486_c: Glucose-6-Phosphate Isomerase | beta-D-Glucose 6-phosphate <=> D-fructose-6-phosphate | cytosol | 5.3.1.9 | eri:EEI45_01100 or stz:SPYALAB49_000221 | -
rxn03482_c: Salicin 6-phosphate glucohydrolase | Salicin-6P + H2O <=> Saligenin + beta-D-Glucose 6-phosphate | cytosol | 3.2.1.86 | spj:MGAS2096_Spy0489 or spm:spyM18_1338 | -
rxn06678_c: Protein-N(pai)-phosphohistidine:sugar N(pai)-phosphotransferase | Salicin + Protein N-pros-phosphohistidine <=> Salicin-6P + Protein histidine | cytosol | 2.7.1.69 | slq:M495_02255 | -
rxn31329_c: Enzyme N6-(Dihydrolipoyl)Lysine:Nad+ Oxidoreductase; Dihydrolipoyl Dehydrogenase | Dihydrolipoamide-E + NAD <=> Enzyme N6-(lipoyl)lysine + NADH + H+ | cytosol | 1.8.1.4 | sds:SDEG_1246 | -
rxn34185_c: Aldose 1-epimerase | D-Glucose <=> beta-D-Glucose | cytosol | 5.1.3.3 | ssv:SSU98_0443 | -
rxn33867_c: Phosphoglucomutase | Glucose-1-phosphate <=> D-glucose-6-phosphate | cytosol | 5.4.2.2, 5.4.2.5 | salx:SALLE_v1c03860 or spi:MGAS10750_Spy1087 | -

Genes: spy:SPy_1283, myl:C3E77_01360, ljo:LJ_0195, fmo:C4N19_01680, pand:DRB87_05290, spy:SPy_1529, spy:SPy_0613, spa:M6_Spy0088, sph:MGAS10270_Spy0043, cac:CA_C3375, std:SPPN_10495, slq:M495_02255, spy:SPy_1881, dsd:GD606_04755, spf:SpyM50741, spy:SPy_1429, sds:SDEG_1249, spm:spyM18_1009, sds:SDEG_1246, ssv:SSU98_0443, spy:SPy_0274, salx:SALLE_v1c03860, spi:MGAS10750_Spy1087, eri:EEI45_01100, stz:SPYALAB49_000221, spj:MGAS2096_Spy0489, spm:spyM18_1338, spy:SPy_0731, spy:SPy_1282, sdq:SDSE167_0720, spy:SPy_1889, sda:GGS_1131, spy:SPy_1151